Streptomycin biosynthesis in an organism or community that the file does not name
Subsystem of 1496.5992.PATRIC.KEGGprot.bhi (csbl/cdifficile_diet_interactions), a genome-scale metabolic model of an organism or community that the file does not name. It holds 6 reactions and 17 genes.
The model file names no subsystems; reactions are grouped by the subsystem or pathway that their identifiers have in BiGG, VMH, KEGG or MetaCyc, so a group may be only a fragment of its pathway.
Identifiers like cdc:CD196_0237 are KEGG genes, often of other species, which seem to stand in for this genome's matching genes.

1. Dttp:Alpha-D-Glucose-1-Phosphate Thymidylyltransferase (rxn33715_c), EC 2.7.7.24
   Glucose-1-phosphate + TTP <-> PPi + dTDPglucose  (cytosol)
   Genes: cdc:CD196_0237

2. Dtdp-Glucose 4,6-Dehydratase (rxn33182_c), EC 4.2.1.46
   dTDPglucose -> dTDP-4-oxo-6-deoxy-D-glucose + H2O  (cytosol)
   Genes: cdc:CD196_0239 or fus:HMPREF0409_01004

3. dTDP-4-dehydro-6-deoxy-D-glucose 3,5-epimerase (rxn02000_c), EC 5.1.3.13
   dTDP-4-oxo-6-deoxy-D-glucose <-> dTDP-4-oxo-L-rhamnose  (cytosol)
   Genes: cdc:CD196_0238

4. Dtdp-4-Dehydrorhamnose Reductase (rxn32259_c), EC 1.1.1.133
   dTDP-4-oxo-L-rhamnose + NADPH + H+ <-> dTDP-rhamnose + NADP  (cytosol)
   Genes: cdc:CD196_0236

5. Hexokinase (rxn34232_c), EC 2.7.1.1, 2.7.1.2
   D-Glucose + ATP <-> D-glucose-6-phosphate + ADP + H+  (cytosol)
   Genes: mfla:GO485_10425 or bce:BC0441 or pnr:AT302_01195 or aqt:FN924_15425 or myl:C3E77_01360 or plw:D5F53_09795 or vil:CFK37_10350 or masw:AM586_23275 or cdf:CD630_24590 or upv:EJN92_03410

6. myo-Inositol:NAD+ 2-oxidoreductase (rxn00879_c), EC 1.1.1.18
   L-Inositol + NAD <-> 2-Inosose + NADH + H+  (cytosol)
   Genes: str:Sterm_4008 or phy:AJ81_08215